2_gapfilling_blastp (AuReMe/MeneVal): pyridine nucleotide cycling (plants)
Organism: an organism or community that the file does not name
7 reactions and 14 genes.

reaction | equation | compartment | EC | gene rule | PMID
NADH pyrophosphatase | NAD+ + H2O → AMP + β-nicotinamide D-ribonucleotide + 2 H+ | cytosol | - | c4953 | -
Nicotinamide ribonucleotide phosphohydrolase | β-nicotinamide D-ribonucleotide + H2O → 1-(β-D ribofuranosyl)nicotinamide + phosphate | cytosol | - | (c2832) or (c5454) or (c4898) or (c4895) or (c0600) or (c4895 and c4898 and c4896) or (c3311) | -
N-Ribosylnicotinamide ribohydrolase | 1-(β-D ribofuranosyl)nicotinamide + H2O → D-ribofuranose + nicotinamide + H+ | cytosol | - | c0735 | -
Pyrazinamidase/nicotinamidase | nicotinamide + H2O → ammonium + nicotinate | cytosol | - | (c2172) or (c4769) | -
Nicotinate phosphoribosyltransferase | nicotinate + ATP + 5-phospho-α-D-ribose 1-diphosphate + H2O → diphosphate + ADP + phosphate + β-nicotinate D-ribonucleotide | cytosol | - | c1073 | -
Nicotinate-nucleotide adenylyltransferase | ATP + H+ + β-nicotinate D-ribonucleotide → nicotinate adenine dinucleotide + diphosphate | cytosol | - | c0730 | -
NH(3)-dependent NAD(+) synthetase | ATP + L-glutamine + nicotinate adenine dinucleotide + H2O → H+ + L-glutamate + AMP + diphosphate + NAD+ | cytosol | - | c2139 | -

Genes: c2139, c4953, c0730, c2172, c4769, c1073, c2832, c5454, c4898, c4895, c0600, c4896, c3311, c0735